De Novo Triacylglycerol Biosynthesis TG(18:1(11Z)/20:2(11Z,14Z)/24:1(15Z)) (SMP0090289, PW091309)

Organism: Rattus norvegicus
Category: Metabolic

Description:
A triglyceride (TG, triacylglycerol, TAG, or triacylglyceride) is an ester derived from glycerol and three fatty acids. Triglycerides are the main constituents of body fat in humans and other animals, as well as vegetable fat. They are also present in the blood to enable the bidirectional transference of adipose fat and blood glucose from the liver, and are a major component of human skin oils (Wikipedia). De novo biosynthesis of triglycerides is also known as the phosphatidic acid pathway, and it is mainly associated with the liver and adipose tissue. All membrane-localized enzymes are coloured dark green in the image. First, dihydroxyacetone phosphate (or glycerone phosphate) from glycolysis is used by the cytosolic enzyme glycerol-3-phosphate dehydrogenase [NAD(+)] to synthesize sn-glycerol 3-phosphate. Second, the mitochondrial outer membrane enzyme glycerol-3-phosphate acyltransferase esterifies an acyl-group to the sn-1 position of sn-glycerol 3-phosphate to form 1-acyl-sn-glycerol 3-phosphate (lysophosphatidic acid or LPA). The next three steps are localized to the endoplasmic reticulum membrane. The enzyme 1-acyl-sn-glycerol-3-phosphate acyltransferase converts LPA into phosphatidic acid (1,2-diacyl-sn-glycerol 3-phosphate) by esterifying an acyl-group to the sn-2 position of the glycerol backbone. Next, magnesium-dependent phosphatidate phosphatase catalyzes the conversion of phosphatidic acid into diacylglycerol. Last, the enzyme diacylglycerol O-acyltransferase synthesizes triacylglycerol from diacylglycerol and a fatty acyl-CoA.

Reactions:
1. NADH + Dihydroxyacetone phosphate + Hydrogen Ion => NAD + Glycerol 3-phosphate; enzyme: Glycerol-3-phosphate dehydrogenase [NAD(+)], cytoplasmic (Gpd1l)
2. Glycerol 3-phosphate + cis-Vaccenoyl-CoA => Coenzyme A + LPA(18:1(11Z)/0:0); enzyme: Glycerol-3-phosphate acyltransferase 2, mitochondrial (Gpat2)
3. Transport: LPA(18:1(11Z)/0:0) [Mitochondrial Outer Membrane] => LPA(18:1(11Z)/0:0) [Endoplasmic Reticulum Membrane]
4. Eicosadienoyl-CoA + LPA(18:1(11Z)/0:0) => Coenzyme A + PA(18:1(11Z)/20:2(11Z,14Z)); enzyme: 1-acylglycerol-3-phosphate O-acyltransferase 1
5. Water + PA(18:1(11Z)/20:2(11Z,14Z)) => DG(18:1(11Z)/20:2(11Z,14Z)/0:0) + Phosphate; enzyme: Lipin 2
6. Nervonoyl-CoA + DG(18:1(11Z)/20:2(11Z,14Z)/0:0) => Coenzyme A + TG(18:1(11Z)/20:2(11Z,14Z)/24:1(15Z)); enzyme: Diacylglycerol O-acyltransferase (Dgat1)

Linked pathways:
Glycolysis via Dihydroxyacetone phosphate

Proteins:
Glycerol-3-phosphate dehydrogenase [NAD(+)] (Gpd1l, D3ZAP9); Glycerol-3-phosphate acyltransferase 2, mitochondrial (Gpat2, D3ZI76); 1-acylglycerol-3-phosphate O-acyltransferase 1; Lipin 2; Diacylglycerol O-acyltransferase 1 (Dgat1, Q9ERM3)

Metabolites:
Coenzyme A; DG(18:1(11Z)/20:2(11Z,14Z)/0:0); Dihydroxyacetone phosphate; Eicosadienoyl-CoA; Glycerol 3-phosphate; Hydrogen Ion; LPA(18:1(11Z)/0:0); NAD; NADH; Nervonoyl-CoA; PA(18:1(11Z)/20:2(11Z,14Z)); Phosphate; TG(18:1(11Z)/20:2(11Z,14Z)/24:1(15Z)); Water; cis-Vaccenoyl-CoA